Path2Models BMID000000141778: Streptomycin biosynthesis
Organism: Desulfurobacterium thermolithotrophum (strain DSM 11699 / BSA)
6 reactions and 12 genes.
The model assigns no subsystems; reactions are grouped by the KEGG pathway of their KEGG reaction, so a group may be only a fragment of its pathway. Arrows are two-way because the pipeline did not curate directions.

reaction | equation | compartment | EC | gene rule | PMID
1D-myo-inositol-3-phosphate lyase (isomerizing) | beta-D-glucose 6-phosphate(2-) <=> 1D-myo-inositol 3-phosphate(2-) | intracellular | 5.5.1.4 | Dester_1203 or MetaCyc_GHGF_1238_MONOMER | -
1D-myo-Inositol 3-phosphate phosphohydrolase | H2O + 1D-myo-inositol 3-phosphate(2-) <=> myo-inositol + phosphate | intracellular | 3.1.3.25 | Dester_0974 or MetaCyc_GHGF_1002_MONOMER | -
dTDP-6-deoxy-L-talose:NADP+ 4-oxidoreductase | H(+) + dTDP-4-dehydro-6-deoxy-L-mannose(2-) + NADPH <=> NADP(+) + dTDP-6-deoxy-beta-L-mannose | intracellular | 1.1.1.133, 1.1.1.134 | Dester_1376 or MetaCyc_GHGF_1414_MONOMER | -
dTDP-4-dehydro-6-deoxy-D-glucose 3,5-epimerase | dTDP-4-dehydro-6-deoxy-L-mannose(2-) <=> dTDP-4-dehydro-6-deoxy-alpha-D-glucose | intracellular | 5.1.3.13 | Dester_1372 or MetaCyc_GHGF_1410_MONOMER | -
dTDPglucose 4,6-hydro-lyase | H2O + dTDP-4-dehydro-6-deoxy-alpha-D-glucose <=> dTDP-alpha-D-glucose | intracellular | 4.2.1.46 | Dester_1373 or MetaCyc_GHGF_1411_MONOMER | -
dTTP:alpha-D-glucose-1-phosphate thymidylyltransferase | H(+) + diphosphate(3-) + dTDP-alpha-D-glucose <=> H(+) + dTTP(3-) + alpha-D-glucose 1-phosphate(2-) | intracellular | 2.7.7.24, 2.7.7.33 | Dester_1371 or MetaCyc_GHGF_1409_MONOMER | -